A KEGG organism pathway
Organism: Francisella orientalis LADL 07-285A (Prokaryotes > Bacteria > other Gammaproteobacteria > Francisella) (part 3 of 5)
The steps and any description are KEGG's general ones. This genome's genes are matched to them by orthology.

Reaction sequence 35 (genes listed for only part of it):
Step 2: L-Glutamyl-tRNA(Glu) <=> (S)-4-Amino-5-oxopentanoate. L-Glutamyl-tRNA(Glu) + NADPH + H+ <=> (S)-4-Amino-5-oxopentanoate + tRNA(Glu) + NADP+ (R04109, EC 1.2.1.70). Catalysed by glutamyl-tRNA reductase: M973_09085.
Step 3: (S)-4-Amino-5-oxopentanoate <=> 5-Aminolevulinate. 5-Aminolevulinate <=> (S)-4-Amino-5-oxopentanoate (R02272, EC 5.4.3.8). Catalysed by glutamate-1-semialdehyde 2,1-aminomutase: M973_05165.
Step 4: 5-Aminolevulinate <=> Porphobilinogen. 2 5-Aminolevulinate <=> Porphobilinogen + 2 H2O (R00036, EC 4.2.1.24). Catalysed by porphobilinogen synthase: M973_03275.
Step 5: Porphobilinogen <=> Hydroxymethylbilane. 4 Porphobilinogen + H2O <=> Hydroxymethylbilane + 4 Ammonia (R00084, EC 2.5.1.61). Catalysed by hydroxymethylbilane synthase: M973_00960.
Step 6: Hydroxymethylbilane <=> Uroporphyrinogen III. Hydroxymethylbilane <=> Uroporphyrinogen III + H2O (R03165, EC 4.2.1.75). Catalysed by uroporphyrinogen-III synthase: M973_07875.
Step 7: Uroporphyrinogen III <=> Coproporphyrinogen III. Uroporphyrinogen III <=> Coproporphyrinogen III + 4 CO2 (R03197, EC 4.1.1.37). Catalysed by uroporphyrinogen decarboxylase: hemE (M973_09740).
Step 8: Coproporphyrinogen III <=> Protoporphyrinogen IX. Coproporphyrinogen III + Oxygen <=> Protoporphyrinogen IX + 2 CO2 + 2 H2O (R03220, EC 1.3.3.3). Catalysed by coproporphyrinogen III oxidase: M973_04940.
Step 9: Protoporphyrinogen IX <=> Protoporphyrin. Reaction R03222 or R09489 or R12605. No gene is listed for this step.
Step 10: Protoporphyrin <=> Heme. Protoporphyrin + Fe2+ <=> Heme + 2 H+ (R00310, EC 4.98.1.1). Catalysed by protoporphyrin/coproporphyrin ferrochelatase: hemH (M973_06280).

Reaction sequence 36 (genes listed for only part of it):
Step 1: GTP <=> 2,5-Diamino-6-(5-phospho-D-ribosylamino)pyrimidin-4(3H)-one. GTP + 4 H2O <=> Formate + 2,5-Diamino-6-(5-phospho-D-ribosylamino)pyrimidin-4(3H)-one + 2 Orthophosphate (R00425, EC 3.5.4.25). Catalysed by 3,4-dihydroxy 2-butanone 4-phosphate synthase / GTP cyclohydrolase II: M973_00840.
Step 2: 2,5-Diamino-6-(5-phospho-D-ribosylamino)pyrimidin-4(3H)-one <=> 5-Amino-6-(5'-phosphoribosylamino)uracil. 2,5-Diamino-6-(5-phospho-D-ribosylamino)pyrimidin-4(3H)-one + H2O <=> 5-Amino-6-(5'-phosphoribosylamino)uracil + Ammonia (R03459, EC 3.5.4.26). Catalysed by diaminohydroxyphosphoribosylaminopyrimidine deaminase / 5-amino-6-(5-phosphoribosylamino)uracil reductase: M973_00850.
Step 3: 5-Amino-6-(5'-phosphoribosylamino)uracil <=> 5-Amino-6-(5'-phospho-D-ribitylamino)uracil. 5-Amino-6-(5'-phospho-D-ribitylamino)uracil + NADP+ <=> 5-Amino-6-(5'-phosphoribosylamino)uracil + NADPH + H+ (R03458, EC 1.1.1.193). Catalysed by diaminohydroxyphosphoribosylaminopyrimidine deaminase / 5-amino-6-(5-phosphoribosylamino)uracil reductase: M973_00850.
Step 4: 5-Amino-6-(5'-phospho-D-ribitylamino)uracil <=> 5-Amino-6-(1-D-ribitylamino)uracil. Reaction R07280. No gene is listed for this step.
Step 5: New starting compound: D-Ribulose 5-phosphate <=> L-3,4-Dihydroxybutan-2-one 4-phosphate. D-Ribulose 5-phosphate <=> L-3,4-Dihydroxybutan-2-one 4-phosphate + Formate (R07281, EC 4.1.99.12). Catalysed by 3,4-dihydroxy 2-butanone 4-phosphate synthase / GTP cyclohydrolase II: M973_00840.
Step 6: 5-Amino-6-(1-D-ribitylamino)uracil + L-3,4-Dihydroxybutan-2-one 4-phosphate <=> 6,7-Dimethyl-8-(D-ribityl)lumazine. 5-Amino-6-(1-D-ribitylamino)uracil + L-3,4-Dihydroxybutan-2-one 4-phosphate <=> 6,7-Dimethyl-8-(D-ribityl)lumazine + 2 H2O + Orthophosphate (R04457, EC 2.5.1.78). Catalysed by 6,7-dimethyl-8-ribityllumazine synthase: M973_00835.
Step 7: 6,7-Dimethyl-8-(D-ribityl)lumazine <=> Riboflavin. 2 6,7-Dimethyl-8-(D-ribityl)lumazine <=> Riboflavin + 5-Amino-6-(1-D-ribitylamino)uracil (R00066, EC 2.5.1.9). Catalysed by riboflavin synthase: M973_00845.
Step 8: Riboflavin <=> FMN. ATP + Riboflavin <=> ADP + FMN (R00549, EC 2.7.1.26). Catalysed by riboflavin kinase / FMN adenylyltransferase: M973_02655.
Step 9: FMN <=> FAD. ATP + FMN <=> Diphosphate + FAD (R00161, EC 2.7.7.2). Catalysed by riboflavin kinase / FMN adenylyltransferase: M973_02655.

Reaction sequence 37 (genes listed for only part of it):
Step 1: Chorismate <=> 4-Hydroxybenzoate. 4-Hydroxybenzoate + Pyruvate <=> Chorismate (R01302, EC 4.1.3.40). Catalysed by chorismate lyase: M973_02360.
Step 2: 4-Hydroxybenzoate + all-trans-Polyprenyl diphosphate <=> 4-Hydroxy-3-polyprenylbenzoate. all-trans-Polyprenyl diphosphate + 4-Hydroxybenzoate <=> 4-Hydroxy-3-polyprenylbenzoate + Diphosphate (R05000, EC 2.5.1.39). Catalysed by 4-hydroxybenzoate polyprenyltransferase: M973_02355.
Step 3: 4-Hydroxy-3-polyprenylbenzoate <=> 2-Polyprenylphenol. Reaction R04985. No gene is listed for this step.
Step 4: 2-Polyprenylphenol <=> 2-Polyprenyl-6-hydroxyphenol. 2-Polyprenylphenol + NADPH + H+ + Oxygen <=> 2-Polyprenyl-6-hydroxyphenol + NADP+ + H2O (R08768, EC 1.14.13.240). Catalysed by 2-polyprenylphenol 6-hydroxylase: M973_07150.
Step 5: 2-Polyprenyl-6-hydroxyphenol <=> 2-Polyprenyl-6-methoxyphenol. 2-Polyprenyl-6-hydroxyphenol + S-Adenosyl-L-methionine <=> 2-Polyprenyl-6-methoxyphenol + S-Adenosyl-L-homocysteine (R08769, EC 2.1.1.222). Catalysed by 2-polyprenyl-6-hydroxyphenyl methylase / 3-demethylubiquinone-9 3-methyltransferase: M973_01995.
Step 6: 2-Polyprenyl-6-methoxyphenol <=> 2-Methoxy-6-all-trans-polyprenyl-1,4-benzoquinol. 2-Polyprenyl-6-methoxyphenol + Oxygen <=> 2-Methoxy-6-all-trans-polyprenyl-1,4-benzoquinol + H2O (R12658, EC 1.14.13.-). Catalysed by 2-octaprenyl-6-methoxyphenol hydroxylase: M973_07155.
Step 7: 2-Methoxy-6-all-trans-polyprenyl-1,4-benzoquinol <=> 5-Methoxy-2-methyl-3-(all-trans-polyprenyl)benzene-1,4-diol. S-Adenosyl-L-methionine + 2-Methoxy-6-all-trans-polyprenyl-1,4-benzoquinol <=> S-Adenosyl-L-homocysteine + 5-Methoxy-2-methyl-3-(all-trans-polyprenyl)benzene-1,4-diol (R09737, EC 2.1.1.201). Catalysed by demethylmenaquinone methyltransferase / 2-methoxy-6-polyprenyl-1,4-benzoquinol methylase: ubiE (M973_02725).
Step 8: 5-Methoxy-2-methyl-3-(all-trans-polyprenyl)benzene-1,4-diol <=> 3-Demethylubiquinol. 5-Methoxy-2-methyl-3-(all-trans-polyprenyl)benzene-1,4-diol + Reduced acceptor + Oxygen <=> 3-Demethylubiquinol + Acceptor + H2O (R12067, EC 1.14.99.60). Catalysed by 3-demethoxyubiquinol 3-hydroxylase: M973_06140.
Step 9: 3-Demethylubiquinol <=> Ubiquinol. S-Adenosyl-L-methionine + 3-Demethylubiquinol <=> S-Adenosyl-L-homocysteine + Ubiquinol (R12657, EC 2.1.1.64). Catalysed by 2-polyprenyl-6-hydroxyphenyl methylase / 3-demethylubiquinone-9 3-methyltransferase: M973_01995.

Reaction sequence 38 (genes listed for only part of it):
Step 1: D-Glyceraldehyde 3-phosphate + Pyruvate <=> 1-Deoxy-D-xylulose 5-phosphate. Pyruvate + D-Glyceraldehyde 3-phosphate <=> 1-Deoxy-D-xylulose 5-phosphate + CO2 (R05636, EC 2.2.1.7). Catalysed by 1-deoxy-D-xylulose-5-phosphate synthase: M973_05640.
Step 2: 1-Deoxy-D-xylulose 5-phosphate <=> 2-C-Methyl-D-erythritol 4-phosphate. 2-C-Methyl-D-erythritol 4-phosphate + NADP+ <=> 1-Deoxy-D-xylulose 5-phosphate + NADPH + H+ (R05688, EC 1.1.1.267). Catalysed by 1-deoxy-D-xylulose-5-phosphate reductoisomerase: M973_08645.
Step 3: 2-C-Methyl-D-erythritol 4-phosphate <=> 4-(Cytidine 5'-diphospho)-2-C-methyl-D-erythritol. 2-C-Methyl-D-erythritol 4-phosphate + CTP <=> 4-(Cytidine 5'-diphospho)-2-C-methyl-D-erythritol + Diphosphate (R05633, EC 2.7.7.60). Catalysed by 2-C-methyl-D-erythritol 4-phosphate cytidylyltransferase: M973_03660.
Step 4: 4-(Cytidine 5'-diphospho)-2-C-methyl-D-erythritol <=> 2-Phospho-4-(cytidine 5'-diphospho)-2-C-methyl-D-erythritol. 4-(Cytidine 5'-diphospho)-2-C-methyl-D-erythritol + ATP <=> 2-Phospho-4-(cytidine 5'-diphospho)-2-C-methyl-D-erythritol + ADP (R05634, EC 2.7.1.148). Catalysed by 4-diphosphocytidyl-2-C-methyl-D-erythritol kinase: M973_01025.
Step 5: 2-Phospho-4-(cytidine 5'-diphospho)-2-C-methyl-D-erythritol <=> 2-C-Methyl-D-erythritol 2,4-cyclodiphosphate. 2-Phospho-4-(cytidine 5'-diphospho)-2-C-methyl-D-erythritol <=> 2-C-Methyl-D-erythritol 2,4-cyclodiphosphate + CMP (R05637, EC 4.6.1.12). Catalysed by 2-C-methyl-D-erythritol 2,4-cyclodiphosphate synthase: ispF (M973_04145).
Step 6: 2-C-Methyl-D-erythritol 2,4-cyclodiphosphate <=> 1-Hydroxy-2-methyl-2-butenyl 4-diphosphate. 2-C-Methyl-D-erythritol 2,4-cyclodiphosphate + 2 Reduced ferredoxin <=> 1-Hydroxy-2-methyl-2-butenyl 4-diphosphate + H2O + 2 Oxidized ferredoxin (R08689, EC 1.17.7.1). Catalysed by (E)-4-hydroxy-3-methylbut-2-enyl-diphosphate synthase: ispG (M973_06480). Alternatively: 1-Hydroxy-2-methyl-2-butenyl 4-diphosphate + H2O + Oxidized flavodoxin <=> 2-C-Methyl-D-erythritol 2,4-cyclodiphosphate + Reduced flavodoxin (R10859, EC 1.17.7.3). Catalysed by (E)-4-hydroxy-3-methylbut-2-enyl-diphosphate synthase: ispG.
Step 7: 1-Hydroxy-2-methyl-2-butenyl 4-diphosphate <=> Isopentenyl diphosphate. 1-Hydroxy-2-methyl-2-butenyl 4-diphosphate + 2 Reduced ferredoxin + 2 H+ <=> Isopentenyl diphosphate + 2 Oxidized ferredoxin + H2O (R05884, EC 1.17.7.4). Catalysed by 4-hydroxy-3-methylbut-2-en-1-yl diphosphate reductase: ispH (M973_02150).
Step 8: Isopentenyl diphosphate <=> Dimethylallyl diphosphate. Reaction R01123. No gene is listed for this step.

Reaction sequence 39:
Step 1: L-Glutamine <=> Carbamoyl phosphate. 2 ATP + L-Glutamine + HCO3- + H2O <=> 2 ADP + Orthophosphate + L-Glutamate + Carbamoyl phosphate (R00575, EC 6.3.5.5). Catalysed by carbamoyl-phosphate synthase large subunit: M973_00440; carbamoyl-phosphate synthase small subunit: M973_00445.
Step 2: Carbamoyl phosphate <=> N-Carbamoyl-L-aspartate. Carbamoyl phosphate + L-Aspartate <=> Orthophosphate + N-Carbamoyl-L-aspartate (R01397, EC 2.1.3.2). Catalysed by aspartate carbamoyltransferase catalytic subunit: M973_00435.
Step 3: N-Carbamoyl-L-aspartate <=> (S)-Dihydroorotate. (S)-Dihydroorotate + H2O <=> N-Carbamoyl-L-aspartate (R01993, EC 3.5.2.3). Catalysed by dihydroorotase: M973_00465.
Step 4: (S)-Dihydroorotate <=> Orotate. (S)-Dihydroorotate + Quinone <=> Orotate + Hydroquinone (R01868, EC 1.3.5.2). Catalysed by dihydroorotate dehydrogenase: M973_00550.
Step 5: Orotate + 5-Phospho-alpha-D-ribose 1-diphosphate <=> Orotidine 5'-phosphate. Orotidine 5'-phosphate + Diphosphate <=> Orotate + 5-Phospho-alpha-D-ribose 1-diphosphate (R01870, EC 2.4.2.10). Catalysed by orotate phosphoribosyltransferase: pyrE (M973_03140).
Step 6: Orotidine 5'-phosphate <=> UMP. Orotidine 5'-phosphate <=> UMP + CO2 (R00965, EC 4.1.1.23). Catalysed by orotidine-5'-phosphate decarboxylase: M973_00545.

Reaction sequence 40:
Step 1: L-Aspartate <=> Iminoaspartate. L-Aspartate + Oxygen <=> Iminoaspartate + Hydrogen peroxide (R00481, EC 1.4.3.16). Catalysed by L-aspartate oxidase: M973_04915.
Step 2: Iminoaspartate <=> Quinolinate. Quinolinate + 2 H2O + Orthophosphate <=> Iminoaspartate + Glycerone phosphate (R04292, EC 2.5.1.72). Catalysed by quinolinate synthase: M973_04905.
Step 3: Quinolinate <=> Nicotinate D-ribonucleotide. Nicotinate D-ribonucleotide + Diphosphate + CO2 <=> Quinolinate + 5-Phospho-alpha-D-ribose 1-diphosphate (R03348, EC 2.4.2.19). Catalysed by nicotinate-nucleotide pyrophosphorylase (carboxylating): M973_04910.
Step 4: Nicotinate D-ribonucleotide <=> Deamino-NAD+. ATP + Nicotinate D-ribonucleotide <=> Diphosphate + Deamino-NAD+ (R03005, EC 2.7.7.1). Catalysed by bifunctional NMN adenylyltransferase/nudix hydrolase: M973_02820.
Step 5: Deamino-NAD+ <=> NAD+. ATP + Deamino-NAD+ + Ammonia <=> AMP + Diphosphate + NAD+ (R00189, EC 6.3.1.5). Catalysed by NAD+ synthase: M973_07360.

Reaction sequence 41:
Step 1: L-Valine <=> 3-Methyl-2-oxobutanoic acid. L-Valine + 2-Oxoglutarate <=> 3-Methyl-2-oxobutanoic acid + L-Glutamate (R01214, EC 2.6.1.42). Catalysed by branched-chain amino acid aminotransferase: M973_00605.
Step 2: 3-Methyl-2-oxobutanoic acid <=> 2-Dehydropantoate. 5,10-Methylenetetrahydrofolate + 3-Methyl-2-oxobutanoic acid + H2O <=> Tetrahydrofolate + 2-Dehydropantoate (R01226, EC 2.1.2.11). Catalysed by 3-methyl-2-oxobutanoate hydroxymethyltransferase: M973_07755.
Step 3: 2-Dehydropantoate <=> (R)-Pantoate. (R)-Pantoate + NADP+ <=> 2-Dehydropantoate + NADPH + H+ (R02472, EC 1.1.1.169). Catalysed by 2-dehydropantoate 2-reductase: M973_07750.
Step 4: New starting compound: L-Aspartate <=> beta-Alanine. L-Aspartate <=> beta-Alanine + CO2 (R00489, EC 4.1.1.11). Catalysed by aspartate 1-decarboxylase: M973_07765.
Step 5: (R)-Pantoate + beta-Alanine <=> Pantothenate. ATP + (R)-Pantoate + beta-Alanine <=> AMP + Diphosphate + Pantothenate (R02473, EC 6.3.2.1). Catalysed by pantoate--beta-alanine ligase: M973_07760.

Reaction sequence 42 (genes listed for only part of it):
Step 1: GTP <=> 2,5-Diamino-6-(5-phospho-D-ribosylamino)pyrimidin-4(3H)-one. Reaction R00425 (M973_00840), as in step 1 of reaction sequence 36.
Step 2: 2,5-Diamino-6-(5-phospho-D-ribosylamino)pyrimidin-4(3H)-one <=> Dihydroneopterin phosphate. Reaction R11072. No gene is listed for this step.
Step 3: Dihydroneopterin phosphate <=> 7,8-Dihydroneopterin. Reaction R04621. No gene is listed for this step.
Step 4: 7,8-Dihydroneopterin <=> 6-(Hydroxymethyl)-7,8-dihydropterin. 7,8-Dihydroneopterin <=> Glycolaldehyde + 6-(Hydroxymethyl)-7,8-dihydropterin (R03504, EC 4.1.2.25). Catalysed by 7,8-dihydroneopterin aldolase/epimerase/oxygenase: M973_05255.
Step 5: 6-(Hydroxymethyl)-7,8-dihydropterin <=> 6-Hydroxymethyl-7,8-dihydropterin diphosphate. ATP + 6-(Hydroxymethyl)-7,8-dihydropterin <=> AMP + 6-Hydroxymethyl-7,8-dihydropterin diphosphate (R03503, EC 2.7.6.3). Catalysed by 2-amino-4-hydroxy-6-hydroxymethyldihydropteridine diphosphokinase / dihydropteroate synthase: M973_05250.
Step 6: From the product of step 4: 6-(Hydroxymethyl)-7,8-dihydropterin <=> Dihydropteroate. 6-(Hydroxymethyl)-7,8-dihydropterin + 4-Aminobenzoate <=> Dihydropteroate + H2O (R03066, EC 2.5.1.15). Catalysed by 2-amino-4-hydroxy-6-hydroxymethyldihydropteridine diphosphokinase / dihydropteroate synthase: M973_05250.
Step 7: From the product of step 5: 6-Hydroxymethyl-7,8-dihydropterin diphosphate <=> Dihydropteroate. 6-Hydroxymethyl-7,8-dihydropterin diphosphate + 4-Aminobenzoate <=> Diphosphate + Dihydropteroate (R03067, EC 2.5.1.15). Catalysed by 2-amino-4-hydroxy-6-hydroxymethyldihydropteridine diphosphokinase / dihydropteroate synthase: M973_05250.
Step 8: Dihydropteroate <=> Dihydrofolate. Reaction R02237. No gene is listed for this step.
Step 9: Dihydrofolate <=> Tetrahydrofolate. Reaction R00936 or R00939. No gene is listed for this step.

Reaction sequence 43 (genes listed for only part of it):
Step 1: L-Glutamate <=> N-Acetyl-L-glutamate. Acetyl-CoA + L-Glutamate <=> CoA + N-Acetyl-L-glutamate (R00259, EC 2.3.1.1). Catalysed by glutamate N-acetyltransferase / amino-acid N-acetyltransferase: M973_01695.
Step 2: N-Acetyl-L-glutamate <=> N-Acetyl-L-glutamate 5-phosphate. ATP + N-Acetyl-L-glutamate <=> ADP + N-Acetyl-L-glutamate 5-phosphate (R02649, EC 2.7.2.8). Catalysed by acetylglutamate kinase: M973_01690.
Step 3: N-Acetyl-L-glutamate 5-phosphate <=> N-Acetyl-L-glutamate 5-semialdehyde. N-Acetyl-L-glutamate 5-semialdehyde + Orthophosphate + NADP+ <=> N-Acetyl-L-glutamate 5-phosphate + NADPH + H+ (R03443, EC 1.2.1.38). Catalysed by N-acetyl-gamma-glutamyl-phosphate reductase: M973_01700.
Step 4: N-Acetyl-L-glutamate 5-semialdehyde <=> N-Acetylornithine. Reaction R02283. No gene is listed for this step.
Step 5: N-Acetylornithine <=> L-Ornithine. N-Acetylornithine + L-Glutamate <=> L-Ornithine + N-Acetyl-L-glutamate (R02282, EC 2.3.1.35). Catalysed by glutamate N-acetyltransferase / amino-acid N-acetyltransferase: M973_01695.

Reaction sequence 44:
Step 1: Chorismate <=> Prephenate (R01715, EC 5.4.99.5). Catalysed by chorismate mutase: M973_00515; chorismate mutase: M973_02155.
Step 2: Prephenate <=> Phenylpyruvate. Prephenate <=> Phenylpyruvate + H2O + CO2 (R01373, EC 4.2.1.51, 4.2.1.91). Catalysed by cyclohexadienyl dehydratase: M973_01260; prephenate dehydratase: M973_04060.
Step 3: Phenylpyruvate <=> L-Phenylalanine. L-Phenylalanine + 2-Oxoglutarate <=> Phenylpyruvate + L-Glutamate (R00694, EC 2.6.1.1). Catalysed by aspartate aminotransferase: M973_02495, M973_06385.

Reaction sequence 45 (genes listed for only part of it):
Step 1: Tetrahydrofolate <=> 5,10-Methylenetetrahydrofolate. 5,10-Methylenetetrahydrofolate + Glycine + H2O <=> Tetrahydrofolate + L-Serine (R00945, EC 2.1.2.1). Catalysed by glycine hydroxymethyltransferase: M973_07260.
Step 2: 5,10-Methylenetetrahydrofolate <=> 5,10-Methenyltetrahydrofolate. 5,10-Methylenetetrahydrofolate + NADP+ <=> 5,10-Methenyltetrahydrofolate + NADPH (R01220, EC 1.5.1.5). Catalysed by methylenetetrahydrofolate dehydrogenase (NADP+) / methenyltetrahydrofolate cyclohydrolase: M973_02525.
Step 3: 5,10-Methenyltetrahydrofolate <=> 10-Formyltetrahydrofolate. 5,10-Methenyltetrahydrofolate + H2O <=> 10-Formyltetrahydrofolate + H+ (R01655, EC 3.5.4.9). Catalysed by methylenetetrahydrofolate dehydrogenase (NADP+) / methenyltetrahydrofolate cyclohydrolase: M973_02525.
Step 4: 10-Formyltetrahydrofolate <=> Tetrahydrofolate. Reaction R00943. No gene is listed for this step.

Reaction sequence 46 (genes listed for only part of it):
Step 1: Glycine + NAD+ <=> ADP-5-ethyl-4-methylthiazole-2-carboxylate. Reaction R12026. No gene is listed for this step.
Step 2: ADP-5-ethyl-4-methylthiazole-2-carboxylate <=> 2-(2-Carboxy-4-methylthiazol-5-yl)ethyl phosphate. Reaction R10711. No gene is listed for this step.
Step 3: New starting compound: Aminoimidazole ribotide <=> 4-Amino-2-methyl-5-(phosphooxymethyl)pyrimidine. Reaction R03472. No gene is listed for this step.
Step 4: 4-Amino-2-methyl-5-(phosphooxymethyl)pyrimidine <=> 4-Amino-5-hydroxymethyl-2-methylpyrimidine diphosphate. Reaction R04509 (M973_02330), as in step 3 of reaction sequence 22.
Step 5: 4-Amino-5-hydroxymethyl-2-methylpyrimidine diphosphate + 2-(2-Carboxy-4-methylthiazol-5-yl)ethyl phosphate <=> Thiamin monophosphate. 4-Amino-5-hydroxymethyl-2-methylpyrimidine diphosphate + 2-(2-Carboxy-4-methylthiazol-5-yl)ethyl phosphate <=> Thiamin monophosphate + Diphosphate + CO2 (R10712, EC 2.5.1.3). Catalysed by thiamine-phosphate pyrophosphorylase: M973_02315.
Step 6: Thiamin monophosphate <=> Thiamin diphosphate. ATP + Thiamin monophosphate <=> ADP + Thiamin diphosphate (R00617, EC 2.7.4.16). Catalysed by thiamine-monophosphate kinase: M973_02325.

Reaction sequence 47 (genes listed for only part of it):
Step 1: D-Fructose 6-phosphate <=> D-Mannose 6-phosphate. D-Mannose 6-phosphate <=> D-Fructose 6-phosphate (R00772, EC 5.3.1.8). Catalysed by mannose-6-phosphate isomerase: M973_02485.
Step 2: D-Mannose 6-phosphate <=> D-Mannose 1-phosphate (R01818, EC 5.4.2.8). Catalysed by phosphomannomutase: M973_08115.
Step 3: D-Mannose 1-phosphate <=> GDP-mannose. Reaction R00885. No gene is listed for this step.
Step 4: GDP-mannose <=> GDP-4-dehydro-6-deoxy-D-mannose. Reaction R00888 (M973_08325), as in step 1 of reaction sequence 31.
Step 5: GDP-4-dehydro-6-deoxy-D-mannose <=> GDP-4-amino-4,6-dideoxy-alpha-D-mannose. Reaction R10460. No gene is listed for this step.

Reaction sequence 48 (genes listed for only part of it):
Step 1: UDP-N-acetyl-alpha-D-glucosamine <=> UDP-2-acetamido-2,6-dideoxy-beta-L-arabino-hexos-4-ulose. UDP-N-acetyl-alpha-D-glucosamine <=> UDP-2-acetamido-2,6-dideoxy-beta-L-arabino-hexos-4-ulose + H2O (R09697, EC 4.2.1.115). Catalysed by UDP-N-acetylglucosamine 4,6-dehydratase: M973_07010.
Step 2: UDP-2-acetamido-2,6-dideoxy-beta-L-arabino-hexos-4-ulose <=> UDP-4-amino-4,6-dideoxy-N-acetyl-beta-L-altrosamine. Reaction R09825. No gene is listed for this step.
Step 3: UDP-4-amino-4,6-dideoxy-N-acetyl-beta-L-altrosamine <=> UDP-2,4-bis(acetamido)-2,4,6-trideoxy-beta-L-altropyranose. Reaction R09842. No gene is listed for this step.
Step 4: UDP-2,4-bis(acetamido)-2,4,6-trideoxy-beta-L-altropyranose <=> 2,4-Bis(acetamido)-2,4,6-trideoxy-beta-L-altropyranose. Reaction R09834. No gene is listed for this step.
Step 5: 2,4-Bis(acetamido)-2,4,6-trideoxy-beta-L-altropyranose <=> Pseudaminic acid. 2,4-Bis(acetamido)-2,4,6-trideoxy-beta-L-altropyranose + Phosphoenolpyruvate + H2O <=> Pseudaminic acid + Orthophosphate (R09841, EC 2.5.1.97). Catalysed by pseudaminic acid synthase: M973_06990.
Step 6: Pseudaminic acid <=> CMP-pseudaminic acid. Pseudaminic acid + CTP <=> CMP-pseudaminic acid + Diphosphate (R09843, EC 2.7.7.81). Catalysed by pseudaminic acid cytidylyltransferase: M973_06995.

Reaction sequence 49 (genes listed for only part of it):
Step 1: Dimethylallyl diphosphate + Isopentenyl diphosphate <=> Geranyl diphosphate. Dimethylallyl diphosphate + Isopentenyl diphosphate <=> Diphosphate + Geranyl diphosphate (R01658, EC 2.5.1.1). Catalysed by farnesyl diphosphate synthase: M973_08555.
Step 2: Geranyl diphosphate + Isopentenyl diphosphate <=> trans,trans-Farnesyl diphosphate. Geranyl diphosphate + Isopentenyl diphosphate <=> Diphosphate + trans,trans-Farnesyl diphosphate (R02003, EC 2.5.1.10). Catalysed by farnesyl diphosphate synthase: M973_08555.
Step 3: trans,trans-Farnesyl diphosphate + Isopentenyl diphosphate <=> Geranylgeranyl diphosphate. Reaction R02061. No gene is listed for this step.

Reaction sequence 50 (genes listed for only part of it):
Step 1: D-Galactose <=> alpha-D-Galactose. Reaction R10619. No gene is listed for this step.
Step 2: alpha-D-Galactose <=> alpha-D-Galactose 1-phosphate. ATP + alpha-D-Galactose <=> ADP + alpha-D-Galactose 1-phosphate (R01092, EC 2.7.1.6). Catalysed by galactokinase: M973_04870.
Step 3: alpha-D-Galactose 1-phosphate + UDP-glucose <=> UDP-alpha-D-galactose + D-Glucose 1-phosphate. Reaction R00955. No gene is listed for this step.
Step 4: UDP-alpha-D-galactose <=> UDP-glucose. UDP-glucose <=> UDP-alpha-D-galactose (R00291, EC 5.1.3.2). Catalysed by UDP-glucose 4-epimerase: M973_06965, M973_07025.

Reaction sequence 51 (genes listed for only part of it):
Step 1: GMP <=> Guanosine. Reaction R01227. No gene is listed for this step.
Step 2: Guanosine <=> Guanine. Guanosine + Orthophosphate <=> Guanine + alpha-D-Ribose 1-phosphate (R02147, EC 2.4.2.1). Catalysed by purine-nucleoside phosphorylase: deoD (M973_03960); purine-nucleoside/S-methyl-5'-thioadenosine phosphorylase / adenosine deaminase: M973_06475.
Step 3: Guanine <=> Xanthine. Guanine + H2O <=> Xanthine + Ammonia (R01676, EC 3.5.4.3). Catalysed by guanine deaminase: M973_07990.
Step 4: Xanthine <=> Urate. Reaction R02103 or R02107. No gene is listed for this step.

Reaction sequence 52 (genes listed for only part of it):
Step 1: UDP-N-acetyl-alpha-D-glucosamine <=> UDP-2-acetamido-4-dehydro-2,6-dideoxyglucose. UDP-N-acetyl-alpha-D-glucosamine <=> UDP-2-acetamido-4-dehydro-2,6-dideoxyglucose + H2O (R10266, EC 4.2.1.135). Catalysed by UDP-N-acetylglucosamine 4,6-dehydratase: M973_08345.
Step 2: UDP-2-acetamido-4-dehydro-2,6-dideoxyglucose <=> UDP-2-acetamido-4-amino-2,4,6-trideoxy-alpha-D-glucose. Reaction R04529. No gene is listed for this step.
Step 3: UDP-2-acetamido-4-amino-2,4,6-trideoxy-alpha-D-glucose <=> UDP-N,N'-diacetylbacillosamine. UDP-2-acetamido-4-amino-2,4,6-trideoxy-alpha-D-glucose + Acetyl-CoA <=> UDP-N,N'-diacetylbacillosamine + CoA (R10099, EC 2.3.1.203). Catalysed by UDP-N-acetylbacillosamine N-acetyltransferase: M973_08250.

Further reactions:
- (3S)-Citramalyl-CoA <=> Acetyl-CoA + Pyruvate (R00237, EC 4.1.3.25). Catalysed by (S)-citramalyl-CoA lyase: M973_04665.
- 3-Oxo-OPC8-CoA <=> OPC6-CoA. OPC6-CoA + Acetyl-CoA <=> CoA + 3-Oxo-OPC8-CoA (R07891, EC 2.3.1.16). Catalysed by acetyl-CoA acyltransferase: M973_08385.
- 3-Oxo-OPC6-CoA <=> OPC4-CoA. OPC4-CoA + Acetyl-CoA <=> CoA + 3-Oxo-OPC6-CoA (R07895, EC 2.3.1.16). Catalysed by acetyl-CoA acyltransferase: M973_08385.
- 3-Oxo-OPC4-CoA <=> (+)-7-Isojasmonic acid CoA. (+)-7-Isojasmonic acid CoA + Acetyl-CoA <=> CoA + 3-Oxo-OPC4-CoA (R07899, EC 2.3.1.16). Catalysed by acetyl-CoA acyltransferase: M973_08385.
- Pyruvate <=> Phosphoenolpyruvate. ATP + Pyruvate + Orthophosphate <=> AMP + Phosphoenolpyruvate + Diphosphate (R00206, EC 2.7.9.1). Catalysed by pyruvate, orthophosphate dikinase: M973_00610.
- 2-Oxoglutarate <=> L-Glutamate. L-Glutamate + NADP+ + H2O <=> 2-Oxoglutarate + Ammonia + NADPH + H+ (R00248, EC 1.4.1.4). Catalysed by glutamate dehydrogenase (NADP+): M973_08890.
- D-Erythrose 4-phosphate + Glycerone phosphate <=> Sedoheptulose 1,7-bisphosphate. Sedoheptulose 1,7-bisphosphate <=> Glycerone phosphate + D-Erythrose 4-phosphate (R01829, EC 4.1.2.13). Catalysed by fructose-bisphosphate aldolase, class II: M973_07640.
- GTP <=> Formamidopyrimidine nucleoside triphosphate. GTP + H2O <=> Formamidopyrimidine nucleoside triphosphate (R00428, EC 3.5.4.16). Catalysed by GTP cyclohydrolase IA: M973_05310.
- Formamidopyrimidine nucleoside triphosphate <=> 2,5-Diaminopyrimidine nucleoside triphosphate. Formamidopyrimidine nucleoside triphosphate + H2O <=> 2,5-Diaminopyrimidine nucleoside triphosphate + Formate (R05046, EC 3.5.4.16). Catalysed by GTP cyclohydrolase IA: M973_05310.
- 2,5-Diaminopyrimidine nucleoside triphosphate <=> 2,5-Diamino-6-(5'-triphosphoryl-3',4'-trihydroxy-2'-oxopentyl)-amino-4-oxopyrimidine (R05048, EC 3.5.4.16). Catalysed by GTP cyclohydrolase IA: M973_05310.
- 2,5-Diamino-6-(5'-triphosphoryl-3',4'-trihydroxy-2'-oxopentyl)-amino-4-oxopyrimidine <=> 7,8-Dihydroneopterin 3'-triphosphate. 7,8-Dihydroneopterin 3'-triphosphate + H2O <=> 2,5-Diamino-6-(5'-triphosphoryl-3',4'-trihydroxy-2'-oxopentyl)-amino-4-oxopyrimidine (R04639, EC 3.5.4.16). Catalysed by GTP cyclohydrolase IA: M973_05310.
- L-Methionine <=> S-Adenosyl-L-methionine. Orthophosphate + Diphosphate + S-Adenosyl-L-methionine <=> ATP + L-Methionine + H2O (R00177, EC 2.5.1.6). Catalysed by S-adenosylmethionine synthetase: M973_09190.
- 5'-Methylthioadenosine <=> 5-Methylthio-D-ribose. 5'-Methylthioadenosine + H2O <=> Adenine + 5-Methylthio-D-ribose (R01401, EC 3.2.2.9). Catalysed by adenosylhomocysteine/aminodeoxyfutalosine nucleosidase: M973_02870.
- 5'-Methylthioadenosine <=> S-Methyl-5-thio-D-ribose 1-phosphate. 5'-Methylthioadenosine + Orthophosphate <=> Adenine + S-Methyl-5-thio-D-ribose 1-phosphate (R01402, EC 2.4.2.28). Catalysed by purine-nucleoside/S-methyl-5'-thioadenosine phosphorylase / adenosine deaminase: M973_06475.
- Pyruvate <=> (S)-2-Acetolactate. (S)-2-Acetolactate + CO2 <=> 2 Pyruvate (R00226, EC 2.2.1.6). Catalysed by acetolactate synthase I/III small subunit: M973_04380.
- 2-Oxobutanoate <=> (S)-2-Aceto-2-hydroxybutanoate. Pyruvate + 2-Oxobutanoate <=> (S)-2-Aceto-2-hydroxybutanoate + CO2 (R08648, EC 2.2.1.6). Catalysed by acetolactate synthase I/III small subunit: M973_04380.
- (S)-3-Methyl-2-oxopentanoic acid <=> L-Isoleucine. L-Isoleucine + 2-Oxoglutarate <=> (S)-3-Methyl-2-oxopentanoic acid + L-Glutamate (R02199, EC 2.6.1.42). Catalysed by branched-chain amino acid aminotransferase: M973_00605.
- 5-Oxopentanoate <=> Glutarate. 5-Oxopentanoate + NAD+ + H2O <=> Glutarate + NADH + H+ (R02401, EC 1.2.1.20). Catalysed by succinate-semialdehyde dehydrogenase / glutarate-semialdehyde dehydrogenase: gabD (M973_00925).
- alpha-D-Glucose 6-phosphate <=> beta-D-Glucose 6-phosphate (R02739, EC 5.3.1.9). Catalysed by glucose-6-phosphate isomerase: pgi.
- 2-Phosphoglycolate <=> Glycolate. 2-Phosphoglycolate + H2O <=> Glycolate + Orthophosphate (R01334, EC 3.1.3.18). Catalysed by phosphoglycolate phosphatase: M973_03435.
- Uridine <=> alpha-D-Ribose 1-phosphate. Uridine + Orthophosphate <=> Uracil + alpha-D-Ribose 1-phosphate (R01876, EC 2.4.2.3). Catalysed by uridine phosphorylase: M973_03875.

This pathway is Metabolic pathways - Francisella orientalis LADL 07-285A.
KEGG pathway fnl01100
